# Caprolactam degradation - Coxiella burnetii CbuK_Q154
KEGG pathway cbc00930
Organism: Coxiella burnetii CbuK_Q154 (Prokaryotes > Bacteria > other Gammaproteobacteria > Coxiella)
Derived from the reference map by orthology, which does not show that the pathway is active here.
Class: Metabolism > Xenobiotics biodegradation and metabolism

[Reactions]
* 5-Carboxy-2-pentenoyl-CoA => (3S)-3-Hydroxyadipyl-CoA. 5-Carboxy-2-pentenoyl-CoA + H2O <=> (3S)-3-Hydroxyadipyl-CoA (R06942, EC 4.2.1.17). Catalysed by 3-hydroxyacyl-CoA dehydrogenase / enoyl-CoA hydratase / 3-hydroxybutyryl-CoA epimerase: yfcX (CbuK_1262).
* (3S)-3-Hydroxyadipyl-CoA => 3-Oxoadipyl-CoA. (3S)-3-Hydroxyadipyl-CoA + NAD+ <=> 3-Oxoadipyl-CoA + NADH + H+ (R06941, EC 1.1.1.35). Catalysed by 3-hydroxyacyl-CoA dehydrogenase / enoyl-CoA hydratase / 3-hydroxybutyryl-CoA epimerase: yfcX.
